Nucleotide salvage pathway in Escherichia coli 2871950
Subsystem of AGORA2 Escherichia coli 2871950, a genome-scale metabolic model of Escherichia coli 2871950, version 2.01. It holds 4 reactions and 6 genes.

- Adenine + 5-Phospho-alpha-D-ribose 1-diphosphate => AMP + Diphosphate in the cytosol. Adenine Phosphoribosyltransferase (EC 2.4.2.7, 2.4.2.8), encoded by WP_000127356.1 or EC2871950_RS02430.
- Guanine + 5-Phospho-alpha-D-ribose 1-diphosphate => GMP + Diphosphate in the cytosol. Guanine Phosphoribosyltransferase (EC 2.4.2.22, 2.4.2.7, 2.4.2.8), encoded by EC2871950_RS00580 or EC2871950_RS01390.
- Hypoxanthine + 5-Phospho-alpha-D-ribose 1-diphosphate => IMP + Diphosphate in the cytosol. Hypoxanthine Phosphoribosyltransferase (Hypoxanthine) (EC 2.4.2.8), encoded by EC2871950_RS00580.
- 5-Phospho-alpha-D-ribose 1-diphosphate + uracil => Diphosphate + UMP in the cytosol. uracil phosphoribosyltransferase (EC 2.4.2.9), encoded by (EC2871950_RS14215 or WP_001295473.1) and unknown gene.

Genes: WP_000127356.1, EC2871950_RS02430, EC2871950_RS00580, EC2871950_RS01390, EC2871950_RS14215, WP_001295473.1